Gut microbiome atlas model msp_0007: Butanoate metabolism
Organism: Bacteroides ovatus (metagenomic species pangenome msp_0007)
10 reactions.
The model file names no subsystems; reactions are grouped by the subsystem or pathway that their identifiers have in BiGG, VMH, KEGG or MetaCyc, so a group may be only a fragment of its pathway.

1. (R)-Malate:NAD+ oxidoreductase (decarboxylating) (rxn00160), EC 1.1.1.83
   NAD + D-Malate <=> NADH + CO2 + Pyruvate  (cytosol)

2. Butanoyl-CoA:orthophosphate butanoyltransferase (rxn00871), EC 2.3.1.19
   Phosphate + H+ + Butyryl-CoA <=> CoA + Butanoylphosphate  (cytosol)

3. ATP:butyrate 1-phosphotransferase (rxn01236), EC 2.7.2.7
   ADP + Butanoylphosphate => ATP + H+ + Butyrate  (cytosol)

4. 4-Hydroxybutanoate:NAD+ oxidoreductase (rxn01201), EC 1.1.1.61
   NADH + H+ + 4-Oxobutanoate => NAD + 4-Hydroxybutanoate  (cytosol)

5. acetyl-CoA: 4-hydroxybutanoate CoA transferase (rxn03641), EC 2.8.3.-
   Acetyl-CoA + 4-Hydroxybutanoate <=> Acetate + 4-Hydroxybutyryl-CoA  (cytosol)

6. Butanoyl-CoA:acetate CoA-transferase (rxn00875), EC 2.8.3.8
   Acetate + Butyryl-CoA => Acetyl-CoA + Butyrate  (cytosol)

7. 4-hydroxybutyryl-CoA dehydratase (rxn03642), EC 4.2.1.120
   4-Hydroxybutyryl-CoA <=> H2O + 3-Butenoyl-CoA  (cytosol)

8. Vinylacetyl-CoA delta3-delta2-isomerase (rxn02171), EC 5.3.3.3
   3-Butenoyl-CoA <=> Crotonyl-CoA  (cytosol)

9. Acetoin:NAD+ oxidoreductase (rxn01685), EC 1.1.1.5, 1.1.1.4
   NADH + H+ + DTYL => NAD + ACTN  (cytosol)

10. (S,S)-Butane-2,3-diol:NAD+ oxidoreductase (rxn01686), EC 1.1.1.76
   NADH + H+ + ACTN => NAD + (S,S)-2,3-Butanediol  (cytosol)